# Pyruvate metabolism - Streptomyces sp. VB1
KEGG pathway stvb00620
Organism: Streptomyces sp. VB1 (Prokaryotes > Bacteria > Actinomycetota > Streptomyces)
Projected from a reference pathway through KEGG orthologs, so not all of it need apply to this organism.
Only part of this genome's gene assignments is listed here.
Class: Metabolism > Carbohydrate metabolism

## Pyruvate oxidation, pyruvate => acetyl-CoA (module M00307, complete in this genome)
Step 1: Pyruvate + Thiamin diphosphate => 2-(alpha-Hydroxyethyl)thiamine diphosphate. Pyruvate + Thiamin diphosphate <=> 2-(alpha-Hydroxyethyl)thiamine diphosphate + CO2 (R00014, EC 1.2.4.1). Catalysed by pyruvate dehydrogenase E1 component: aceE (OH133_27475), aceE (OH133_28585).
Step 2: 2-(alpha-Hydroxyethyl)thiamine diphosphate + Enzyme N6-(lipoyl)lysine <=> [Dihydrolipoyllysine-residue acetyltransferase] S-acetyldihydrolipoyllysine + Thiamin diphosphate (R03270, EC 1.2.4.1). Catalysed by pyruvate dehydrogenase E1 component: aceE.
Step 3: [Dihydrolipoyllysine-residue acetyltransferase] S-acetyldihydrolipoyllysine <=> Acetyl-CoA + Enzyme N6-(dihydrolipoyl)lysine. Acetyl-CoA + Enzyme N6-(dihydrolipoyl)lysine <=> CoA + [Dihydrolipoyllysine-residue acetyltransferase] S-acetyldihydrolipoyllysine (R02569, EC 2.3.1.12). Catalysed by pyruvate dehydrogenase E2 component (dihydrolipoyllysine-residue acetyltransferase): sucB (OH133_28595).
Alternative to steps 1-3: Pyruvate => Acetyl-CoA. Pyruvate + CoA + NAD+ <=> Acetyl-CoA + CO2 + NADH + H+ (R00209, EC 1.2.1.104). Catalysed by pyruvate dehydrogenase E1 component: aceE; dihydrolipoyl dehydrogenase: lpdA (OH133_06205), lpdA (OH133_28600); pyruvate dehydrogenase E2 component (dihydrolipoyllysine-residue acetyltransferase): sucB.
Step 4: Enzyme N6-(dihydrolipoyl)lysine <=> Enzyme N6-(lipoyl)lysine. Enzyme N6-(dihydrolipoyl)lysine + NAD+ <=> Enzyme N6-(lipoyl)lysine + NADH + H+ (R07618, EC 1.8.1.4). Catalysed by dihydrolipoyl dehydrogenase: lpdA.

## C4-dicarboxylic acid cycle, NADP - malic enzyme type (module M00172, partly present)
Step 1: Phosphoenolpyruvate => Oxaloacetate. Orthophosphate + Oxaloacetate <=> H2O + Phosphoenolpyruvate + CO2 (R00345, EC 4.1.1.31). Catalysed by phosphoenolpyruvate carboxylase: ppc (OH133_23025).
Step 2: Oxaloacetate <=> (S)-Malate. Reaction R00343.
Step 3: (S)-Malate <=> Pyruvate + CO2. Reaction R00216.
Step 4: Pyruvate <=> Phosphoenolpyruvate. ATP + Pyruvate + Orthophosphate <=> AMP + Phosphoenolpyruvate + Diphosphate (R00206, EC 2.7.9.1). Catalysed by pyruvate, orthophosphate dikinase: ppdK (OH133_26635).

## Further reactions
Acetyl-CoA <=> Acetyl phosphate. Acetyl-CoA + Orthophosphate <=> CoA + Acetyl phosphate (R00230, EC 2.3.1.8). Catalysed by phosphate acetyltransferase: pta (OH133_11250).
Phosphoenolpyruvate => Pyruvate. ATP + Pyruvate <=> ADP + Phosphoenolpyruvate (R00200, EC 2.7.1.40). Catalysed by pyruvate kinase: pyk (OH133_11260), pyk (OH133_29570).
Acetyl-CoA => Acetoacetyl-CoA. 2 Acetyl-CoA <=> CoA + Acetoacetyl-CoA (R00238, EC 2.3.1.9). Catalysed by acetyl-CoA C-acetyltransferase: OH133_03910, OH133_06000, OH133_11385, OH133_22130.
Acetyl-CoA => (S)-Malate. (S)-Malate + CoA <=> Acetyl-CoA + H2O + Glyoxylate (R00472, EC 2.3.3.9). Catalysed by malate synthase: aceB (OH133_05630).
Acetyl-CoA => alpha-Isopropylmalate. alpha-Isopropylmalate + CoA <=> Acetyl-CoA + 3-Methyl-2-oxobutanoic acid + H2O (R01213, EC 2.3.3.13). Catalysed by 2-isopropylmalate synthase: cimA (OH133_10395), leuA (OH133_26425).
Phosphoenolpyruvate => Pyruvate. Nucleoside triphosphate + Pyruvate <=> NDP + Phosphoenolpyruvate (R02320, EC 2.7.1.40). Catalysed by pyruvate kinase: pyk.
Acetaldehyde <=> Acetate. Acetaldehyde + NAD+ + H2O <=> Acetate + NADH + H+ (R00710, EC 1.2.1.3). Catalysed by aldehyde dehydrogenase (NAD+): OH133_13860.
Ethanol <=> Acetaldehyde. Ethanol + NAD+ <=> Acetaldehyde + NADH + H+ (R00754, EC 1.1.1.1). Catalysed by S-(hydroxymethyl)glutathione dehydrogenase / alcohol dehydrogenase: OH133_30960.

## Modules complete in this genome
Phosphate acetyltransferase-acetate kinase pathway, acetyl-CoA => acetate (M00579)
Pyruvate oxidation, pyruvate => acetyl-CoA (M00307)
